Generic genome-scale metabolic model of Homo sapiens (QuantitativeBiology/ai-hackathon-humangem): Heme degradation
Organism: Homo sapiens
3 reactions and 3 genes.

- 5 H+ + heme + 3 NADPH + 3 O2 -> biliverdin + CO + Fe2+ + 3 H2O + 3 NADP+ in the cytosol. Heme Oxygenase 1 (EC 1.14.14.18), encoded by HMOX1 or HMOX2. PMID 16356137. MetaNetX MNXR100681.
- bilirubin-monoglucuronoside + UDP-glucuronate -> bilirubin-bisglucuronoside + UDP in the endoplasmic reticulum. Bilirubin Di-Glucuronide Production (EC 2.4.1.17), encoded by UGT1A8. PMID 6806320, 19880533. MetaNetX MNXR154864.
- bilirubin + UDP-glucuronate <-> bilirubin-monoglucuronoside + UDP in the cytosol. UDP-Glucuronosyltransferase 1-10 Precursor, Cytosol, no gene assigned. PMID 21749716. MetaNetX MNXR124667.

Genes: HMOX1, HMOX2, UGT1A8